# Biosynthesis of secondary metabolites - Halalkalibacter krulwichiae (part 2 of 3)
KEGG pathway bkw01110
Organism: Halalkalibacter krulwichiae (Prokaryotes > Bacteria > Bacilli > Halalkalibacter)
Projected from a reference pathway through KEGG orthologs, so not all of it need apply to this organism.

Phenylalanine biosynthesis, chorismate => phenylpyruvate => phenylalanine (module M00024, partly present):
1) Chorismate <=> Prephenate (R01715, EC 5.4.99.5). Catalysed by chorismate mutase: aroH (BkAM31D_11010); chorismate mutase: BkAM31D_04605; 3-deoxy-7-phosphoheptulonate synthase / chorismate mutase: aroF_2.
2) Prephenate <=> Phenylpyruvate. Prephenate <=> Phenylpyruvate + H2O + CO2 (R01373, EC 4.2.1.51). Catalysed by prephenate dehydratase: pheA (BkAM31D_04610).
3) Phenylpyruvate <=> L-Phenylalanine. L-Phenylalanine + 2-Oxoglutarate <=> Phenylpyruvate + L-Glutamate (R00694, EC 2.6.1.1, 2.6.1.9). Catalysed by aspartate aminotransferase: BkAM31D_11200; histidinol-phosphate aminotransferase: hisC.

Trehalose biosynthesis, D-glucose-1P => trehalose (module M00565, partly present):
1) D-Glucose 1-phosphate <=> ADP-glucose. ATP + D-Glucose 1-phosphate <=> Diphosphate + ADP-glucose (R00948, EC 2.7.7.27). Catalysed by glucose-1-phosphate adenylyltransferase: glgD (BkAM31D_04240), glgC_1 (BkAM31D_04245).
2) ADP-glucose <=> Amylose. ADP-glucose + Amylose <=> ADP + Amylose (R02421, EC 2.4.1.21). Catalysed by starch synthase: glgA (BkAM31D_04235).
3) Amylose <=> Starch (R02110, EC 2.4.1.18). Catalysed by 1,4-alpha-glucan branching enzyme: BkAM31D_05675.
4) Starch <=> Maltodextrin. Reaction R11261. No gene is listed for this step.
5) Maltodextrin <=> 1-alpha-D-[(1->4)-alpha-D-Glucosyl](n-1)-alpha-D-glucopyranoside. Reaction R01824. No gene is listed for this step.
6) 1-alpha-D-[(1->4)-alpha-D-Glucosyl](n-1)-alpha-D-glucopyranoside <=> alpha,alpha-Trehalose. Reaction R11256. No gene is listed for this step.

Further reactions:
- 3-Oxo-OPC8-CoA <=> OPC6-CoA. OPC6-CoA + Acetyl-CoA <=> CoA + 3-Oxo-OPC8-CoA (R07891, EC 2.3.1.16). Catalysed by acetyl-CoA acyltransferase: fadA (BkAM31D_20235).
- 3-Oxo-OPC6-CoA <=> OPC4-CoA. OPC4-CoA + Acetyl-CoA <=> CoA + 3-Oxo-OPC6-CoA (R07895, EC 2.3.1.16). Catalysed by acetyl-CoA acyltransferase: fadA.
- 3-Oxo-OPC4-CoA <=> (+)-7-Isojasmonic acid CoA. (+)-7-Isojasmonic acid CoA + Acetyl-CoA <=> CoA + 3-Oxo-OPC4-CoA (R07899, EC 2.3.1.16). Catalysed by acetyl-CoA acyltransferase: fadA.
- Acetyl-CoA <=> Acetoacetyl-CoA. 2 Acetyl-CoA <=> CoA + Acetoacetyl-CoA (R00238, EC 2.3.1.16, 2.3.1.9). Catalysed by acetyl-CoA C-acetyltransferase: BkAM31D_08730, thlA_1 (BkAM31D_08975), thlA_2 (BkAM31D_16410), thlA_3 (BkAM31D_23385), mmgA (BkAM31D_24665); acetyl-CoA acyltransferase: fadA.
- trans-Anhydromevalonate 5-phosphate <=> Isopentenyl phosphate. trans-Anhydromevalonate 5-phosphate <=> Isopentenyl phosphate + CO2 (R12895, EC 4.1.1.126). Catalysed by flavin prenyltransferase: BkAM31D_10970.
- 5-Methylphenazine-1-carboxylate <=> Pyocyanine. 5-Methylphenazine-1-carboxylate + NADH + Oxygen <=> Pyocyanine + NAD+ + CO2 + H2O (R11346, EC 1.14.13.218). Catalysed by 5-methylphenazine-1-carboxylate 1-monooxygenase: xlnD_1 (BkAM31D_08555).
- Glycolate + Oxygen <=> Glyoxylate + Hydrogen peroxide (R00475, EC 1.1.3.15). Catalysed by glycolate dehydrogenase iron-sulfur subunit: lutA_2 (BkAM31D_05095).
- Hydrogen peroxide <=> Oxygen. 2 Hydrogen peroxide <=> Oxygen + 2 H2O (R00009, EC 1.11.1.6). Catalysed by catalase: katA (BkAM31D_22315).
- Glyoxylate + L-Glutamate <=> 2-Oxoglutarate + Glycine. Glycine + 2-Oxoglutarate <=> Glyoxylate + L-Glutamate (R00372, EC 2.6.1.-). Catalysed by 2-aminoadipate transaminase: lysN_1 (BkAM31D_04290), lysN_2 (BkAM31D_25085).
- Glycine <=> L-Serine. 5,10-Methylenetetrahydrofolate + Glycine + H2O <=> Tetrahydrofolate + L-Serine (R00945, EC 2.1.2.1). Catalysed by glycine hydroxymethyltransferase: glyA (BkAM31D_24435).
- Hydroxypyruvate <=> D-Glycerate. D-Glycerate + NAD+ <=> Hydroxypyruvate + NADH + H+ (R01388, EC 1.1.1.26, 1.1.1.81). Catalysed by glyoxylate reductase: ghrB_1 (BkAM31D_01625), ghrB_2 (BkAM31D_03535); glyoxylate/hydroxypyruvate/2-ketogluconate reductase: ghrB_4 (BkAM31D_12855).
- Hydroxypyruvate <=> D-Glycerate. D-Glycerate + NADP+ <=> Hydroxypyruvate + NADPH + H+ (R01392, EC 1.1.1.79, 1.1.1.81). Catalysed by glyoxylate/hydroxypyruvate/2-ketogluconate reductase: ghrB_4.
- Glycine <=> Ammonia. Glycine + Tetrahydrofolate + NAD+ <=> 5,10-Methylenetetrahydrofolate + Ammonia + CO2 + NADH + H+ (R01221, EC 1.4.1.27). Catalysed by glycine cleavage system P protein (glycine dehydrogenase) subunit 1: gcvPA (BkAM31D_17025); glycine cleavage system P protein (glycine dehydrogenase) subunit 2: gcvPB (BkAM31D_17020); dihydrolipoyl dehydrogenase: lpd (BkAM31D_07550), pdhD_1 (BkAM31D_15650), pdhD_2 (BkAM31D_16795); glycine cleavage system T protein (aminomethyltransferase): gcvT (BkAM31D_17030); glycine cleavage system H protein: gcvH (BkAM31D_20215).
- Demethylmenaquinol <=> Menaquinol. Demethylmenaquinol + S-Adenosyl-L-methionine <=> Menaquinol + S-Adenosyl-L-homocysteine (R09736, EC 2.1.1.163). Catalysed by demethylmenaquinone methyltransferase / 2-methoxy-6-polyprenyl-1,4-benzoquinol methylase: ubiE (BkAM31D_10960).
- 4-Hydroxybenzoate + all-trans-Polyprenyl diphosphate <=> 4-Hydroxy-3-polyprenylbenzoate. all-trans-Polyprenyl diphosphate + 4-Hydroxybenzoate <=> 4-Hydroxy-3-polyprenylbenzoate + Diphosphate (R05000, EC 2.5.1.39). Catalysed by 4-hydroxybenzoate polyprenyltransferase: ubiA (BkAM31D_10965).
- 4-Hydroxy-3-polyprenylbenzoate <=> 2-Polyprenylphenol. 2-Polyprenylphenol + CO2 <=> 4-Hydroxy-3-polyprenylbenzoate (R04985, EC 4.1.1.98). Catalysed by 4-hydroxy-3-polyprenylbenzoate decarboxylase: BkAM31D_12245; flavin prenyltransferase: BkAM31D_10970.
- 2-Methoxy-6-all-trans-polyprenyl-1,4-benzoquinol <=> 5-Methoxy-2-methyl-3-(all-trans-polyprenyl)benzene-1,4-diol. S-Adenosyl-L-methionine + 2-Methoxy-6-all-trans-polyprenyl-1,4-benzoquinol <=> S-Adenosyl-L-homocysteine + 5-Methoxy-2-methyl-3-(all-trans-polyprenyl)benzene-1,4-diol (R09737, EC 2.1.1.201). Catalysed by demethylmenaquinone methyltransferase / 2-methoxy-6-polyprenyl-1,4-benzoquinol methylase: ubiE.
- D-Mannose 6-phosphate <=> D-Mannose 1-phosphate (R01818, EC 5.4.2.8). Catalysed by mannose-1-phosphate guanylyltransferase / phosphomannomutase: glgC_2 (BkAM31D_05680).
- D-Mannose 1-phosphate <=> GDP-mannose. GTP + D-Mannose 1-phosphate <=> Diphosphate + GDP-mannose (R00885, EC 2.7.7.13). Catalysed by mannose-1-phosphate guanylyltransferase / phosphomannomutase: glgC_2.
- Anthraniloyl-CoA <=> 2-Methylquinolin-4-ol. Anthraniloyl-CoA + 2 Malonyl-CoA <=> 2-Methylquinolin-4-ol + 3 CO2 + 3 CoA (R12049, EC 2.3.1.-). Catalysed by acyl carrier protein: acpA (BkAM31D_14935).
- Indoleglycerol phosphate <=> Indole. Indoleglycerol phosphate <=> Indole + D-Glyceraldehyde 3-phosphate (R02340, EC 4.2.1.20). Catalysed by tryptophan synthase alpha chain: trpA; tryptophan synthase beta chain: trpB.
- L-Methionine <=> S-Adenosyl-L-methionine. Orthophosphate + Diphosphate + S-Adenosyl-L-methionine <=> ATP + L-Methionine + H2O (R00177, EC 2.5.1.6). Catalysed by S-adenosylmethionine synthetase: metK (BkAM31D_19200).
- Fe-coproporphyrin III <=> Heme. Fe-coproporphyrin III + 2 S-Adenosyl-L-methionine <=> Heme + 2 CO2 + 2 5'-Deoxyadenosine + 2 L-Methionine (R12002, EC 1.3.98.6). Catalysed by AdoMet-dependent heme synthase: albA (BkAM31D_11655).
- Fe-coproporphyrin III <=> Heme. Fe-coproporphyrin III + 2 Hydrogen peroxide <=> Heme + 2 CO2 + 4 H2O (R11522, EC 1.3.98.5). Catalysed by hydrogen peroxide-dependent heme synthase: BkAM31D_24750.
- L-Arogenate <=> L-Phenylalanine. L-Arogenate <=> L-Phenylalanine + H2O + CO2 (R00691, EC 4.2.1.51). Catalysed by prephenate dehydratase: pheA.
- L-Glutamate + L-Cysteine => gamma-L-Glutamyl-L-cysteine. ATP + L-Glutamate + L-Cysteine <=> ADP + Orthophosphate + gamma-L-Glutamyl-L-cysteine (R00894, EC 6.3.2.2). Catalysed by glutamate---cysteine ligase: gshAB_2 (BkAM31D_23185).
- trans,trans-Farnesyl diphosphate <=> di-trans,poly-cis-Undecaprenyl diphosphate. trans,trans-Farnesyl diphosphate + 8 Isopentenyl diphosphate <=> di-trans,poly-cis-Undecaprenyl diphosphate + 8 Diphosphate (R06447, EC 2.5.1.31). Catalysed by undecaprenyl diphosphate synthase: uppS (BkAM31D_14620).
- trans,trans-Farnesyl diphosphate <=> all-trans-Heptaprenyl diphosphate. trans,trans-Farnesyl diphosphate + 4 Isopentenyl diphosphate <=> all-trans-Heptaprenyl diphosphate + 4 Diphosphate (R09247, EC 2.5.1.30). Catalysed by heptaprenyl diphosphate synthase component 1: hepS (BkAM31D_10955); heptaprenyl diphosphate synthase component 2: hepT (BkAM31D_10980).
- Acyl-carrier protein + Malonyl-CoA <=> Malonyl-[acyl-carrier protein]. Malonyl-CoA + Acyl-carrier protein <=> CoA + Malonyl-[acyl-carrier protein] (R01626, EC 2.3.1.39). Catalysed by [acyl-carrier-protein] S-malonyltransferase: fabD_2 (BkAM31D_14945).
- Acetyl-CoA <=> Malonyl-CoA. ATP + Acetyl-CoA + HCO3- <=> ADP + Orthophosphate + Malonyl-CoA (R00742, EC 6.4.1.2). Catalysed by acetyl-CoA carboxylase, biotin carboxylase subunit: cfiB_1 (BkAM31D_04320), accC (BkAM31D_16900); acetyl-CoA carboxylase biotin carboxyl carrier protein: yngHB (BkAM31D_04325), accB (BkAM31D_16905).
- Acetaldehyde <=> Acetate. Acetaldehyde + NAD+ + H2O <=> Acetate + NADH + H+ (R00710, EC 1.2.1.3). Catalysed by aldehyde dehydrogenase (NAD+): gbsA_2 (BkAM31D_08815).
- Acetate <=> Acetyl-CoA. ATP + Acetate + CoA <=> AMP + Diphosphate + Acetyl-CoA (R00235, EC 6.2.1.1). Catalysed by acetyl-CoA synthetase: acsA_1 (BkAM31D_04350), acsA_2 (BkAM31D_06785), acsA_3 (BkAM31D_18920).
- Propanoyl-CoA + Acetyl-CoA <=> 2-Methylacetoacetyl-CoA. Propanoyl-CoA + Acetyl-CoA <=> CoA + 2-Methylacetoacetyl-CoA (R00927, EC 2.3.1.16). Catalysed by acetyl-CoA acyltransferase: fadA.
- cis-beta-D-Glucosyl-2-hydroxycinnamate <=> cis-2-Hydroxycinnamate. cis-beta-D-Glucosyl-2-hydroxycinnamate + H2O <=> cis-2-Hydroxycinnamate + D-Glucose (R04998, EC 3.2.1.21). Catalysed by beta-glucosidase: bglX (BkAM31D_09200).
- Acetaldehyde <=> Acetate. Acetaldehyde + NADP+ + H2O <=> Acetate + NADPH + H+ (R00711, EC 1.2.1.-). Catalysed by aldehyde dehydrogenase: acoD (BkAM31D_12825).
- Malonyl-CoA <=> Dodecanoyl-[acyl-carrier protein]. Malonyl-CoA + Acetyl-CoA <=> Dodecanoyl-[acyl-carrier protein] (R11671). Catalysed by 3-oxoacyl-[acyl-carrier protein] reductase: fabG_1 (BkAM31D_03620), fabG_3 (BkAM31D_11745), fabG_4 (BkAM31D_14445), fabG_5 (BkAM31D_14940), fabG_6 (BkAM31D_18770), fabG_7 (BkAM31D_22225); enoyl-[acyl-carrier protein] reductase I: fabI_1 (BkAM31D_17260), fabI_2 (BkAM31D_22300); [acyl-carrier-protein] S-malonyltransferase: fabD_2.
- 4-Hydroxybenzoyl-CoA <=> 4-Hydroxybenzoate. 4-Hydroxybenzoyl-CoA + H2O <=> 4-Hydroxybenzoate + CoA (R01301, EC 3.1.2.23). Catalysed by 4-hydroxybenzoyl-CoA thioesterase: BkAM31D_23375.
- L-Aspartate <=> Oxaloacetate. L-Aspartate + 2-Oxoglutarate <=> Oxaloacetate + L-Glutamate (R00355, EC 2.6.1.1). Catalysed by aspartate aminotransferase: BkAM31D_11200.
- Oxaloacetate <=> Phosphoenolpyruvate. ATP + Oxaloacetate <=> ADP + Phosphoenolpyruvate + CO2 (R00341, EC 4.1.1.49). Catalysed by phosphoenolpyruvate carboxykinase (ATP): pckA (BkAM31D_19215).
- Phosphoenolpyruvate + Glycerone <=> Pyruvate + Glycerone phosphate (R01012, EC 2.7.1.121). Catalysed by phosphoenolpyruvate---glycerone phosphotransferase subunit DhaK: dhaK_1 (BkAM31D_09820), dhaK_2 (BkAM31D_22930).
- Heptaprenylglycerol <=> Diacetylheptaprenylglycerol. Heptaprenylglycerol + 2 Acetyl-CoA <=> Diacetylheptaprenylglycerol + 2 CoA (R12701, EC 2.3.1.-). Catalysed by heptaprenylglycerol acetyltransferase: dapH_2 (BkAM31D_20610).
- Pyruvate <=> Phosphoenolpyruvate. ATP + Pyruvate <=> ADP + Phosphoenolpyruvate (R00200, EC 2.7.1.40). Catalysed by pyruvate kinase: pyk (BkAM31D_18675).
- Pyruvate <=> Acetyl-CoA. Pyruvate + CoA + NAD+ <=> Acetyl-CoA + CO2 + NADH + H+ (R00209, EC 1.2.1.104). Catalysed by pyruvate dehydrogenase E1 component subunit alpha: pdhA (BkAM31D_15665); pyruvate dehydrogenase E1 component subunit beta: pdhB (BkAM31D_15660); dihydrolipoyl dehydrogenase: lpd, pdhD_1, pdhD_2; pyruvate dehydrogenase E2 component (dihydrolipoyllysine-residue acetyltransferase): pdhC_1 (BkAM31D_07545), pdhC_2 (BkAM31D_15655).
- Pyruvate <=> Acetyl-CoA. 2 Reduced ferredoxin + Acetyl-CoA + CO2 + 2 H+ <=> 2 Oxidized ferredoxin + Pyruvate + CoA (R01196, EC 1.2.7.11). Catalysed by 2-oxoglutarate/2-oxoacid ferredoxin oxidoreductase subunit beta: korB (BkAM31D_14340).
- 4-Coumarate <=> 4-Hydroxystyrene. 4-Coumarate <=> 4-Hydroxystyrene + CO2 (R02952, EC 4.1.1.102). Catalysed by flavin prenyltransferase: BkAM31D_10970.
- Sinapyl alcohol <=> Syringyl lignin (R03919, EC 1.11.1.21). Catalysed by catalase-peroxidase: katG (BkAM31D_02710).
- Dopamine <=> 3,4-Dihydroxyphenylacetaldehyde. Dopamine + H2O + Oxygen <=> 3,4-Dihydroxyphenylacetaldehyde + Ammonia + Hydrogen peroxide (R04300, EC 1.4.3.4). Catalysed by monoamine oxidase: puo (BkAM31D_12655).
- L-Tyrosine <=> 3-(4-Hydroxyphenyl)pyruvate. L-Tyrosine + 2-Oxoglutarate <=> 3-(4-Hydroxyphenyl)pyruvate + L-Glutamate (R00734, EC 2.6.1.1, 2.6.1.9). Catalysed by aspartate aminotransferase: BkAM31D_11200; histidinol-phosphate aminotransferase: hisC.
- Coniferyl alcohol <=> Guaiacyl lignin (R02596, EC 1.11.1.21). Catalysed by catalase-peroxidase: katG.
- 4-Coumaryl alcohol <=> p-Hydroxyphenyl lignin (R04007, EC 1.11.1.21). Catalysed by catalase-peroxidase: katG.
- Dimethylallyl diphosphate <=> tRNA containing 6-isopentenyladenosine. Dimethylallyl diphosphate + tRNA adenine <=> Diphosphate + tRNA containing 6-isopentenyladenosine (R01122, EC 2.5.1.75). Catalysed by tRNA dimethylallyltransferase: miaA (BkAM31D_14305).
- Dimethylallyl diphosphate <=> 1-Hydroxy-2-methyl-2-butenyl 4-diphosphate. Dimethylallyl diphosphate + 2 Oxidized ferredoxin + H2O <=> 1-Hydroxy-2-methyl-2-butenyl 4-diphosphate + 2 Reduced ferredoxin + 2 H+ (R08210, EC 1.17.7.4). Catalysed by 4-hydroxy-3-methylbut-2-en-1-yl diphosphate reductase: ispH.
- Chorismate <=> 3-[(1-Carboxyvinyl)oxy]benzoate. Chorismate <=> 3-[(1-Carboxyvinyl)oxy]benzoate + H2O (R10666, EC 4.2.1.151). Catalysed by chorismate dehydratase: mqnA (BkAM31D_10975).
- 3-[(1-Carboxyvinyl)oxy]benzoate <=> 6-Amino-6-deoxyfutalosine. S-Adenosyl-L-methionine + 3-[(1-Carboxyvinyl)oxy]benzoate + H2O <=> 6-Amino-6-deoxyfutalosine + L-Methionine + HCO3- (R10667, EC 2.5.1.120). Catalysed by aminodeoxyfutalosine synthase: mqnE_2 (BkAM31D_19845).
- Dehypoxanthine futalosine <=> Cyclic dehypoxanthine futalosine. Dehypoxanthine futalosine + S-Adenosyl-L-methionine <=> Cyclic dehypoxanthine futalosine + 5'-Deoxyadenosine + L-Methionine (R08588, EC 1.21.98.1). Catalysed by cyclic dehypoxanthinyl futalosine synthase: mqnE_1 (BkAM31D_18575).
- Cyclic dehypoxanthine futalosine <=> 1,4-Dihydroxy-6-naphthoate. Cyclic dehypoxanthine futalosine <=> 1,4-Dihydroxy-6-naphthoate + Glycerone (R08589, EC 4.1.99.29). Catalysed by 5,8-dihydroxy-2-naphthoate synthase: mqnD_2 (BkAM31D_01810).
- Menaquinone <=> Menaquinol. Menaquinone + H+ + NADH <=> Menaquinol + NAD+ (R02964, EC 1.6.5.2). Catalysed by NAD(P)H dehydrogenase (quinone): BkAM31D_01075, BkAM31D_08300, pnpB (BkAM31D_20425); NAD(P)H dehydrogenase (quinone): qorB (BkAM31D_08185).
- Futalosine <=> Dehypoxanthine futalosine. Futalosine + H2O <=> Dehypoxanthine futalosine + Hypoxanthine (R08587, EC 3.2.2.26). Catalysed by futalosine hydrolase: mqnB (BkAM31D_01800).
- Phenazine-1-carboxylate <=> 1-Hydroxyphenazine. Phenazine-1-carboxylate + NADH + Oxygen + H+ <=> 1-Hydroxyphenazine + NAD+ + CO2 + H2O (R11578, EC 1.14.13.218). Catalysed by 5-methylphenazine-1-carboxylate 1-monooxygenase: xlnD_1.
- Phylloquinol <=> Phylloquinone. Phylloquinone + NADH + H+ <=> Phylloquinol + NAD+ (R03816, EC 1.6.5.2). Catalysed by NAD(P)H dehydrogenase (quinone): BkAM31D_01075, BkAM31D_08300, pnpB; NAD(P)H dehydrogenase (quinone): qorB.
- Diacetyl <=> (S)-Acetoin. Diacetyl + NADH + H+ <=> (S)-Acetoin + NAD+ (R09078, EC 1.1.1.304). Catalysed by meso-butanediol dehydrogenase / (S,S)-butanediol dehydrogenase / diacetyl reductase: budC (BkAM31D_10020).
- L-Valine <=> 3-Methyl-2-oxobutanoic acid. L-Valine + H2O + NAD+ <=> 3-Methyl-2-oxobutanoic acid + Ammonia + NADH + H+ (R01434, EC 1.4.1.9). Catalysed by leucine dehydrogenase: ldh (BkAM31D_16800).
- L-Isoleucine <=> (S)-3-Methyl-2-oxopentanoic acid. L-Isoleucine + NAD+ + H2O <=> (S)-3-Methyl-2-oxopentanoic acid + Ammonia + NADH + H+ (R02196, EC 1.4.1.9). Catalysed by leucine dehydrogenase: ldh.
- 2-Oxoglutarate <=> Succinyl-CoA. 2 Reduced ferredoxin + Succinyl-CoA + CO2 + 2 H+ <=> 2 Oxidized ferredoxin + 2-Oxoglutarate + CoA (R01197, EC 1.2.7.11, 1.2.7.3). Catalysed by 2-oxoglutarate/2-oxoacid ferredoxin oxidoreductase subunit beta: korB.
- 2-Oxoglutarate <=> Succinyl-CoA. 2-Oxoglutarate + CoA + NAD+ <=> Succinyl-CoA + CO2 + NADH + H+ (R08549, EC 1.2.1.105). Catalysed by 2-oxoglutarate dehydrogenase E1 component: odhA (BkAM31D_13340); dihydrolipoyl dehydrogenase: lpd, pdhD_1, pdhD_2; 2-oxoglutarate dehydrogenase E2 component (dihydrolipoamide succinyltransferase): odhB (BkAM31D_13335).
- L-Glutamate <=> 2-Oxoglutarate. 2 L-Glutamate + NADP+ <=> L-Glutamine + 2-Oxoglutarate + NADPH + H+ (R00114, EC 1.4.1.13). Catalysed by glutamate synthase (NADPH) small chain: gltB (BkAM31D_11375).
- L-Glutamate <=> L-Glutamyl 5-phosphate. ATP + L-Glutamate <=> ADP + L-Glutamyl 5-phosphate (R00239, EC 2.7.2.11). Catalysed by glutamate 5-kinase: proB (BkAM31D_06095).
- L-Glutamate <=> N-Acetyl-L-glutamate. Acetyl-CoA + L-Glutamate <=> CoA + N-Acetyl-L-glutamate (R00259, EC 2.3.1.1). Catalysed by amino-acid N-acetyltransferase: BkAM31D_24470; glutamate N-acetyltransferase / amino-acid N-acetyltransferase: argJ (BkAM31D_17595).
- N-Acetyl-L-glutamate <=> N-Acetyl-L-glutamate 5-phosphate. ATP + N-Acetyl-L-glutamate <=> ADP + N-Acetyl-L-glutamate 5-phosphate (R02649, EC 2.7.2.8). Catalysed by acetylglutamate kinase: argB (BkAM31D_17590).
- L-Glutamate + L-Aspartate 4-semialdehyde <=> 2-Oxoglutarate + L-2,4-Diaminobutanoate (R06977, EC 2.6.1.76). Catalysed by diaminobutyrate-2-oxoglutarate transaminase: ectB (BkAM31D_03550).
- Uroporphyrinogen I <=> Coproporphyrinogen I. Uroporphyrinogen I <=> Coproporphyrinogen I + 4 CO2 (R04972, EC 4.1.1.37). Catalysed by uroporphyrinogen decarboxylase: hemE.
- Coproporphyrinogen III <=> Coproporphyrin III. Coproporphyrinogen III + 3 Oxygen <=> Coproporphyrin III + 3 Hydrogen peroxide (R04178, EC 1.3.3.15). Catalysed by protoporphyrinogen/coproporphyrinogen III oxidase: hemY.
- Heme <=> Heme O. Heme + H2O + trans,trans-Farnesyl diphosphate <=> Heme O + Diphosphate (R07411, EC 2.5.1.141). Catalysed by heme o synthase: ctaB2 (BkAM31D_15510).
- Heme O <=> Heme A. Heme O + H2O + 2 Acceptor <=> Heme A + 2 Reduced acceptor (R07412, EC 1.17.99.9). Catalysed by heme a synthase: ctaA (BkAM31D_15515).
- Heme <=> 5-Oxo-delta-bilirubin. Heme + 5 Reduced acceptor + 4 Oxygen <=> 5-Oxo-delta-bilirubin + Fe2+ + Formaldehyde + 5 Acceptor + 4 H2O (R10468, EC 1.14.99.48). Catalysed by heme oxygenase (staphylobilin-producing): hmoA (BkAM31D_25155).
- 3-Phospho-D-glycerate <=> 3-Phospho-D-glyceroyl phosphate. ATP + 3-Phospho-D-glycerate <=> ADP + 3-Phospho-D-glyceroyl phosphate (R01512, EC 2.7.2.3). Catalysed by phosphoglycerate kinase: pgk (BkAM31D_20505).
- 3-Phospho-D-glycerate <=> 3-Phosphonooxypyruvate. 3-Phospho-D-glycerate + NAD+ <=> 3-Phosphonooxypyruvate + NADH + H+ (R01513, EC 1.1.1.95). Catalysed by D-3-phosphoglycerate dehydrogenase / 2-oxoglutarate reductase: serA_2 (BkAM31D_25050).
- L-Serine <=> Pyruvate. L-Serine <=> Pyruvate + Ammonia (R00220, EC 4.3.1.17, 4.3.1.19). Catalysed by L-serine dehydratase: sdhA (BkAM31D_14965), sdhB (BkAM31D_14970); threonine dehydratase: ilvA (BkAM31D_11275).
- L-Serine <=> O-Phospho-L-serine. O-Phospho-L-serine + H2O <=> L-Serine + Orthophosphate (R00582, EC 3.1.3.3). Catalysed by phosphoserine phosphatase: yjjG_2 (BkAM31D_13095).
- O-Phospho-L-serine <=> 3-Phosphonooxypyruvate. O-Phospho-L-serine + 2-Oxoglutarate <=> 3-Phosphonooxypyruvate + L-Glutamate (R04173, EC 2.6.1.52). Catalysed by phosphoserine aminotransferase: serC_1 (BkAM31D_04475).
- L-Cystathionine <=> L-Homocysteine. L-Cystathionine + H2O <=> L-Homocysteine + Ammonia + Pyruvate (R01286, EC 4.4.1.13). Catalysed by cysteine-S-conjugate beta-lyase: patB (BkAM31D_19280).
- L-Homocysteine <=> L-Methionine. 5-Methyltetrahydrofolate + L-Homocysteine <=> Tetrahydrofolate + L-Methionine (R00946, EC 2.1.1.13). Catalysed by 5-methyltetrahydrofolate--homocysteine methyltransferase: metH (BkAM31D_10860); methionine synthase / methylenetetrahydrofolate reductase (NADH): yitJ (BkAM31D_10855).
- 2-(2'-Methylthio)ethylmalic acid <=> 3-(2'-Methylthio)ethylmalic acid (R08620, EC 4.2.1.170). Catalysed by 3-isopropylmalate/(R)-2-methylmalate dehydratase large subunit: leuC.
- 2-Oxo-5-methylthiopentanoic acid <=> Homomethionine. 2-Oxo-5-methylthiopentanoic acid + L-Amino acid <=> Homomethionine + 2-Oxo acid (R08622, EC 2.6.1.-). Catalysed by branched-chain amino acid aminotransferase: ilvK, ilvE.
- L-Homocysteine <=> L-Methionine. 5-Methyltetrahydropteroyltri-L-glutamate + L-Homocysteine <=> Tetrahydropteroyltri-L-glutamate + L-Methionine (R04405, EC 2.1.1.14). Catalysed by 5-methyltetrahydropteroyltriglutamate--homocysteine methyltransferase: metE (BkAM31D_10640).
- D-Glycerate <=> 2-Phospho-D-glycerate. D-Glycerate + ATP <=> 2-Phospho-D-glycerate + ADP (R08572, EC 2.7.1.165). Catalysed by glycerate 2-kinase: garK (BkAM31D_22100).
- 2-Phospho-D-glycerate <=> Phosphoenolpyruvate. 2-Phospho-D-glycerate <=> Phosphoenolpyruvate + H2O (R00658, EC 4.2.1.11). Catalysed by enolase 1/2/3: eno (BkAM31D_20490).
- 2-Phospho-D-glycerate <=> 3-Phospho-D-glycerate (R01518, EC 5.4.2.12). Catalysed by 2,3-bisphosphoglycerate-independent phosphoglycerate mutase: gpmI (BkAM31D_20495).
- Ammonia <=> L-Glutamine. L-Glutamine + H2O <=> L-Glutamate + Ammonia (R00256, EC 3.5.1.2, 6.3.5.5). Catalysed by glutaminase: glsA1 (BkAM31D_09295), glsA2 (BkAM31D_15530); carbamoyl-phosphate synthase large subunit: carB_1, carB_2; carbamoyl-phosphate synthase small subunit: carA_1, carA_2; phosphoribosylformylglycinamidine synthase subunit PurQ / glutaminase: purQ (BkAM31D_01930).
- L-Proline <=> (S)-1-Pyrroline-5-carboxylate. L-Proline + NAD+ <=> (S)-1-Pyrroline-5-carboxylate + NADH + H+ (R01248, EC 1.5.1.2). Catalysed by pyrroline-5-carboxylate reductase: proC_1 (BkAM31D_03470), proC_3 (BkAM31D_06085).
- L-Proline <=> (S)-1-Pyrroline-5-carboxylate. L-Proline + NADP+ <=> (S)-1-Pyrroline-5-carboxylate + NADPH + H+ (R01251, EC 1.5.1.2). Catalysed by pyrroline-5-carboxylate reductase: proC_1, proC_3.
- L-Proline <=> (S)-1-Pyrroline-5-carboxylate. L-Proline + Quinone <=> (S)-1-Pyrroline-5-carboxylate + Hydroquinone (R01253, EC 1.5.5.2). Catalysed by proline dehydrogenase: fadM_1 (BkAM31D_04165), fadM_3 (BkAM31D_19450), fadM_4 (BkAM31D_21845).
- ATP + Glycerol <=> ADP + sn-Glycerol 3-phosphate (R00847, EC 2.7.1.30). Catalysed by glycerol kinase: glpK (BkAM31D_04060).
- Links D-Glyceraldehyde and D-Glycerate. D-Glyceraldehyde + NAD+ + H2O <=> D-Glycerate + NADH + H+ (R01752, EC 1.2.1.3). Catalysed by aldehyde dehydrogenase (NAD+): gbsA_2.
- Links Triacylglycerol and 1,2-Diacyl-sn-glycerol. Triacylglycerol + H2O <=> 1,2-Diacyl-sn-glycerol + Fatty acid (R02250, EC 3.1.1.3). Catalysed by triacylglycerol lipase: BkAM31D_10385.
- CDP-diacylglycerol <=> Phosphatidylserine. CDP-diacylglycerol + L-Serine <=> CMP + Phosphatidylserine (R01800, EC 2.7.8.8). Catalysed by CDP-diacylglycerol---serine O-phosphatidyltransferase: pgsA_1 (BkAM31D_05070), pcs (BkAM31D_13005).
- Phosphatidylserine <=> Phosphatidylethanolamine. Phosphatidylserine <=> Phosphatidylethanolamine + CO2 (R02055, EC 4.1.1.65). Catalysed by phosphatidylserine decarboxylase: psd (BkAM31D_05075).
- Phosphatidate <=> CDP-diacylglycerol. CTP + Phosphatidate <=> Diphosphate + CDP-diacylglycerol (R01799, EC 2.7.7.41). Catalysed by phosphatidate cytidylyltransferase: cdsA (BkAM31D_14615).
- Phosphatidate <=> 1-Acyl-sn-glycerol 3-phosphate. Phosphatidate + CoA <=> 1-Acyl-sn-glycerol 3-phosphate + Acyl-CoA (R02241, EC 2.3.1.51). Catalysed by 1-acyl-sn-glycerol-3-phosphate acyltransferase: plsC (BkAM31D_10890).
- 1,2-Diacyl-sn-glycerol <=> Phosphatidate. ATP + 1,2-Diacyl-sn-glycerol <=> ADP + Phosphatidate (R02240, EC 2.7.1.107). Catalysed by diacylglycerol kinase (ATP): dagK (BkAM31D_02110), ytlR (BkAM31D_17405).
- ADP <=> ATP. ATP + NDP <=> ADP + Nucleoside triphosphate (R00331, EC 2.7.4.6). Catalysed by nucleoside-diphosphate kinase: ndk (BkAM31D_10985).
- L-Ornithine <=> L-Glutamate 5-semialdehyde. L-Ornithine + 2-Oxoglutarate <=> L-Glutamate 5-semialdehyde + L-Glutamate (R00667, EC 2.6.1.13). Catalysed by ornithine--oxo-acid transaminase: rocD (BkAM31D_19465).
- L-Glutamate 5-semialdehyde <=> L-Glutamyl 5-phosphate. L-Glutamate 5-semialdehyde + Orthophosphate + NADP+ <=> L-Glutamyl 5-phosphate + NADPH + H+ (R03313, EC 1.2.1.41). Catalysed by glutamate-5-semialdehyde dehydrogenase: proA_2 (BkAM31D_06090).
- N-Acetyl-L-glutamate 5-semialdehyde <=> N-Acetyl-L-glutamate 5-phosphate. N-Acetyl-L-glutamate 5-semialdehyde + Orthophosphate + NADP+ <=> N-Acetyl-L-glutamate 5-phosphate + NADPH + H+ (R03443, EC 1.2.1.38). Catalysed by N-acetyl-gamma-glutamyl-phosphate reductase: argC (BkAM31D_17600).
